AGORA2 Erysipelotrichaceae nov ERR2230108: Tyrosine metabolism
Organism: Erysipelotrichaceae nov ERR2230108
3 reactions and 8 genes.

reaction | equation | compartment | EC | gene rule | PMID
prephenate dehydrogenase | NAD+ + Prephenate → 3-(4-hydroxyphenyl)pyruvate + CO2 + NADH | cytosol | 1.3.1.12 | ERR2230108.contigs.RAST.CDS.1716 | -
Tyrosine Transaminase | 2-Oxoglutarate + L-tyrosine ⇌ 3-(4-hydroxyphenyl)pyruvate + L-glutamate | cytosol | 2.6.1.1, 2.6.1.5, 2.6.1.57, 2.6.1.9 | (ERR2230108.contigs.RAST.CDS.1954 or ERR2230108.contigs.RAST.CDS.383 or ERR2230108.contigs.RAST.CDS.1809 or ERR2230108.contigs.RAST.CDS.1857 or ERR2230108.contigs.RAST.CDS.272 or ERR2230108.contigs.RAST.CDS.2347) or ERR2230108.contigs.RAST.CDS.1954 or (unknown gene and ERR2230108.contigs.RAST.CDS.162) | -
PrephenateNADP+ oxidoreductase(decarboxylating) | NADP+ + Prephenate → 3-(4-hydroxyphenyl)pyruvate + CO2 + NADPH | cytosol | 1.3.1.13 | ERR2230108.contigs.RAST.CDS.1716 | -